One subsystem of GCA_014131695.1 (dienerlab/2026_strain_course), a genome-scale metabolic model of an organism or community that the file does not name: 5 reactions and 9 genes.

- H2O + L-Methionine => NH3 + MTTL + 2-Oxobutyrate in the cytosol. L-methionine methanethiol-lyase (deaminating;2-oxobutanoate-forming) (EC 4.4.1.11), encoded by CP036346_1_1098 or CP036346_1_2921 or CP036346_1_511 or CP036346_1_639. KEGG R00654; MetaNetX MNXR101474.
- H2O + Selenomethionine <=> NH3 + 2-Oxobutyrate + Methaneselenol in the cytosol. Selenomethionine methanethiol-lyase (deaminating) (EC 4.4.1.1), encoded by CP036346_1_1098 or CP036346_1_1656 or CP036346_1_1746 or CP036346_1_2921 or CP036346_1_338 or CP036346_1_511 or CP036346_1_512 or CP036346_1_557 or CP036346_1_639. KEGG R04770; MetaNetX MNXR109104.
- L-Methionine <=> MTTL + 2-Aminobut-2-enoate in the cytosol. L-methionine methanethiol-lyase (EC 4.4.1.11), encoded by CP036346_1_1098 or CP036346_1_2921 or CP036346_1_511 or CP036346_1_639. KEGG R08635; MetaNetX MNXR112155.
- H2O + 2-Aminobut-2-enoate => NH3 + 2-Oxobutyrate in the cytosol. 2-Aminobut-2-enoate aminohydrolase (spontaneous) (EC 4.4.1.1), encoded by CP036346_1_1098 or CP036346_1_1656 or CP036346_1_1746 or CP036346_1_2921 or CP036346_1_338 or CP036346_1_511 or CP036346_1_512 or CP036346_1_557 or CP036346_1_639. KEGG R08637; MetaNetX MNXR112157.
- H2O + 2-iminiopropanoate => Pyruvate + NH3 in the cytosol. 2-iminopropanoate deaminase (EC 3.5.99.10), no gene assigned.

Subsystem: L-methionine degradation II